cl2-3c_transposed_filled_constrained (YahyaFarooqi/AntiGEM): Membrane bioenergetics
Organism: Bacillus subtilis subsp. subtilis str. 168
3 reactions and 10 genes.
The model file names no subsystems; reactions are grouped by the subsystem or pathway that their identifiers have in BiGG, VMH, KEGG or MetaCyc, so a group may be only a fragment of its pathway.

- 2 Ferricytochrome c C42H50FeN8O6S2 [cytosol] + H+ [cytosol] + Menaquinol 7 [cytosol] => 2 Ferrocytochrome c C42H50FeN8O6S2 [cytosol] + 3 H+ [extracellular space] + Menaquinone 7 [cytosol]. Cytochrome c reductase  menaquinol 7 3 protons, encoded by qcrA [BSU22560] and qcrB [BSU22550] and qcrC [BSU22540]. MetaNetX MNXR138193.
- 2 Ferrocytochrome c C42H50FeN8O6S2 [cytosol] + 6 H+ [cytosol] + 0.5 O2 [cytosol] => 2 Ferricytochrome c C42H50FeN8O6S2 [cytosol] + H2O [cytosol] + 4 H+ [extracellular space]. Cytochrome c oxidase  He   2 (EC 1.9.3.1), encoded by ctaC [BSU14890] and ctaD [BSU14900] and ctaE [BSU14910] and ctaF [BSU14920]. MetaNetX MNXR138190.
- H+ + Menaquinone 7 + NADH => Menaquinol 7 + NAD+ in the cytosol. NADH dehydrogenase  Menaquinone 7  no proton, encoded by yutJ [BSU32200] or ndh [BSU12290] or yumB [BSU32100]. Rhea 35562, 35559; MetaNetX MNXR101871.